Wolbachia sp. endosymbiont of Drosophila melanogaster (ModelSEED/ProjectNotebooks): Transport
Organism: Wolbachia sp.
37 reactions and 34 genes.
The model file names no subsystems; reactions are grouped by the subsystem or pathway that their identifiers have in BiGG, VMH, KEGG or MetaCyc, so a group may be only a fragment of its pathway.

1. Cobalt-ABC transport (rxn05166)
   H2O [cytosol] + ATP [cytosol] + Co2+ [extracellular space] => Co2+ [cytosol] + Phosphate [cytosol] + ADP [cytosol] + H+ [cytosol]
   Genes: GAP

2. L-Histidine-ABC transport (rxn05164), EC 3.6.3.21
   L-Histidine [extracellular space] + H2O [cytosol] + ATP [cytosol] => Phosphate [cytosol] + ADP [cytosol] + H+ [cytosol] + L-Histidine [cytosol]
   Genes: GAP

3. GLUt4i (rxn05298)
   Na+ [extracellular space] + L-Glutamate [extracellular space] <=> L-Glutamate [cytosol] + Na+ [cytosol]
   Genes: peg_204

4. GLUt2 (rxn05297)
   H+ [extracellular space] + L-Glutamate [extracellular space] <=> L-Glutamate [cytosol] + H+ [cytosol]
   Genes: peg_204

5. L-Isoleucine-ABC transport (rxn05179), EC 3.6.3.22
   H2O [cytosol] + ATP [cytosol] + L-Isoleucine [extracellular space] => L-Isoleucine [cytosol] + Phosphate [cytosol] + ADP [cytosol] + H+ [cytosol]
   Genes: GAP

6. Branched chain amino acid:H+ symporter (Leucine) (rxn05243)
   H+ [extracellular space] + L-Leucine [extracellular space] <=> L-Leucine [cytosol] + H+ [cytosol]
   Genes: GAP

7. potassium transport out via proton antiport (rxn05596), EC 2.A.37.-.-
   K+ [cytosol] + H+ [extracellular space] <=> H+ [cytosol] + K+ [extracellular space]
   Genes: peg_1240

8. Orthophosphate-ABC transport (rxn05145), EC 3.6.3.27, 3.A.1.7.-, 7.3.2.1
   Phosphate [extracellular space] + H2O [cytosol] + ATP [cytosol] <=> 2 Phosphate [cytosol] + ADP [cytosol] + H+ [cytosol]
   Genes: peg_331 and peg_179 and peg_335

9. Manganese-ABC transport (rxn05149), EC 3.6.3.35, 3.A.1.15.-, 7.2.2.c
   Mn2+ [extracellular space] + H2O [cytosol] + ATP [cytosol] => Mn2+ [cytosol] + Phosphate [cytosol] + ADP [cytosol] + H+ [cytosol]
   Genes: GAP

10. Zinc-ABC transport (rxn05150), EC 3.A.1.15.-, 7.2.2.s
   Zn2+ [extracellular space] + H2O [cytosol] + ATP [cytosol] => Zn2+ [cytosol] + Phosphate [cytosol] + ADP [cytosol] + H+ [cytosol]
   Genes: peg_837 and peg_838

11. FOLt (rxn05255)
   Folate [extracellular space] + H+ [extracellular space] <=> Folate [cytosol] + H+ [cytosol]
   Genes: GAP

12. cytochrome oxidase bo3 (ubiquinol-8: 2.5 protons) (rxn10113)
   Ubiquinol-8 [cytosol] + 0.5 O2 [cytosol] + 2.5 H+ [cytosol] => H2O [cytosol] + 2.5 H+ [extracellular space] + Ubiquinone-8 [cytosol]
   Genes: peg_1098 or peg_1078 or peg_957

13. chlorideion transport out via diffusion (rxn10473)
   Cl- [extracellular space] <=> Cl- [cytosol]
   Genes: UNIVERSAL

14. 4-Hydroxybenzoate transport via proton symport (rxn12549)
   H+ [extracellular space] + 4-Hydroxybenzoate [extracellular space] <=> 4-Hydroxybenzoate [cytosol] + H+ [cytosol]
   Genes: GAP

15. NADH dehydrogenase (ubiquinone-8 & 3.5 protons) (rxn10122), EC 1.6.5.3
   NADH [cytosol] + Ubiquinone-8 [cytosol] + 4.5 H+ [cytosol] <=> NAD [cytosol] + Ubiquinol-8 [cytosol] + 3.5 H+ [extracellular space]
   Genes: peg_143 and peg_860 and peg_498 and peg_861 and peg_142 and peg_657 and peg_858 and peg_869 and peg_862 and peg_873 and peg_859 and peg_1008 and peg_1007 and peg_1006

16. Copper transport via ABC system (rxn10481)
   H2O [cytosol] + ATP [cytosol] + Cu2+ [extracellular space] => Phosphate [cytosol] + ADP [cytosol] + Cu2+ [cytosol] + H+ [cytosol]
   Genes: GAP

17. Fe3+-ABC transport (rxn05195), EC 3.6.3.30, 7.2.2.e
   H2O [cytosol] + ATP [cytosol] + fe3 [extracellular space] => fe3 [cytosol] + Phosphate [cytosol] + ADP [cytosol] + H+ [cytosol]
   Genes: UNIVERSAL

18. magnesium transport via ABC system (rxn10571), EC 3.6.3.2, 7.2.2.m
   H2O [cytosol] + ATP [cytosol] + Mg [extracellular space] => Mg [cytosol] + Phosphate [cytosol] + ADP [cytosol] + H+ [cytosol]
   Genes: UNIVERSAL

19. calcium transport via ABC system (rxn10447), EC 3.6.3.-
   H2O [cytosol] + ATP [cytosol] + Ca2+ [extracellular space] => Ca2+ [cytosol] + Phosphate [cytosol] + ADP [cytosol] + H+ [cytosol]
   Genes: GAP

20. NMN permease (rxn10181)
   Nicotinamide ribonucleotide [extracellular space] <=> Nicotinamide ribonucleotide [cytosol]
   Genes: GAP

21. Pantothenate sodium symporter (rxn10180)
   Na+ [extracellular space] + PAN [extracellular space] <=> PAN [cytosol] + Na+ [cytosol]
   Genes: GAP

22. magnesium transport in/out via permease (no H+) (rxn05616), EC 1.A.35.-.-
   Mg [extracellular space] => Mg [cytosol]
   Genes: peg_333

23. cytochrome-c oxidase (H+/e- = 2) (rxn10043), EC 1.9.3.1
   2 Cytochrome c2+ [cytosol] + 0.5 O2 [cytosol] + 6 H+ [cytosol] <=> H2O [cytosol] + 4 H+ [extracellular space] + 2 Cytochrome c3+ [cytosol]
   Genes: peg_266 and peg_267 and peg_126

24. H2Ot5 (rxn05319)
   H2O [cytosol] => H2O [extracellular space]
   Genes: none (spontaneous)

25. iron (II) transport via ABC system (rxn05555)
   H2O [cytosol] + ATP [cytosol] + Fe2+ [extracellular space] => Fe2+ [cytosol] + Phosphate [cytosol] + ADP [cytosol] + H+ [cytosol]
   Genes: UNIVERSAL

26. Biotin ABC transporter (rxn05223)
   BIOT [extracellular space] + H2O [cytosol] + ATP [cytosol] => BIOT [cytosol] + Phosphate [cytosol] + ADP [cytosol] + H+ [cytosol]
   Genes: peg_1083

27. CO2 transport via diffusion (rxn05467)
   CO2 [extracellular space] <=> CO2 [cytosol]
   Genes: none (spontaneous)

28. O2 transport via diffusion (rxn05468)
   O2 [extracellular space] <=> O2 [cytosol]
   Genes: none (spontaneous)

29. glycerol-3-phosphate transport in via proton symport (rxn05578)
   Glycerol-3-phosphate [extracellular space] + H+ [extracellular space] <=> Glycerol-3-phosphate [cytosol] + H+ [cytosol]
   Genes: peg_551

30. Sodium-alaninie symporter (rxn05215)
   Na+ [extracellular space] + L-Alanine [extracellular space] <=> L-Alanine [cytosol] + Na+ [cytosol]
   Genes: peg_934 and peg_935

31. cytochrome oxidase bd (menaquinol-8: 2 protons) (rxn10806)
   0.5 O2 [cytosol] + Menaquinol 8 [cytosol] + 2 H+ [cytosol] => Menaquinone 8 [cytosol] + H2O [cytosol] + 2 H+ [extracellular space]
   Genes: peg_1098 or peg_1078 or peg_957

32. L-tryptophan transport in via proton symport (rxn05663), EC 2.A.3.1.-
   L-Tryptophan [extracellular space] + H+ [extracellular space] <=> L-Tryptophan [cytosol] + H+ [cytosol]
   Genes: GAP

33. PHEt6 (rxn05306), EC 2.A.3.1.-
   L-Phenylalanine [extracellular space] + H+ [extracellular space] <=> L-Phenylalanine [cytosol] + H+ [cytosol]
   Genes: GAP

34. L-valine transport in via proton symport (rxn05669)
   H+ [extracellular space] + L-Valine [extracellular space] <=> H+ [cytosol] + L-Valine [cytosol]
   Genes: GAP

35. Urea transport via facilitate diffusion (rxn05667)
   Urea [extracellular space] <=> Urea [cytosol]
   Genes: none (spontaneous)

36. sulfate transport in via proton symport (rxn05651), EC 2.A.53.-.-
   Sulfate [extracellular space] + H+ [extracellular space] <=> Sulfate [cytosol] + H+ [cytosol]
   Genes: UNIVERSAL

37. Dipeptide transport via ABC system (cgly) (rxn05539), EC 3.6.3.23, 3.A.1.5.-
   Cys-Gly [extracellular space] + H2O [cytosol] + ATP [cytosol] => Cys-Gly [cytosol] + Phosphate [cytosol] + ADP [cytosol] + H+ [cytosol]
   Genes: GAP